ethanol degradation I in an organism or community that the file does not name
Subsystem of C_beijerinckii_13821 (DriesClose/Validation-PaRMMoSaHN), a genome-scale metabolic model of an organism or community that the file does not name. It holds 17 reactions and 11 genes.

reaction | equation | compartment | EC | gene rule | PMID
Ethanol:NAD+ oxidoreductase | NAD + Ethanol <=> H+ + NADH + Acetaldehyde | cytosol | 1.1.1.1 | EGBHEG_21390 or EGBHEG_23635 | -
Glycerol:NAD+ oxidoreductase | NAD + Glycerol <=> H+ + NADH + D-Glyceraldehyde | cytosol | 1.1.1.1 | EGBHEG_13255 or EGBHEG_14870 or EGBHEG_21390 or EGBHEG_23635 | -
Retinol:NAD+ oxidoreductase | NAD + Retinol <=> H+ + NADH + Retinal | cytosol | 1.1.1.1 | EGBHEG_14345 or EGBHEG_21390 or EGBHEG_23635 | -
Propane-1,3-diol:NAD+ 1-oxidoreductase | H+ + NADH + Propanal <=> NAD + Optal | cytosol | 1.1.1.1 | EGBHEG_00960 or EGBHEG_02120 or EGBHEG_03285 or EGBHEG_09470 or EGBHEG_12345 or EGBHEG_21390 or EGBHEG_22150 or EGBHEG_23635 | -
Phenylethylalcohol:NAD+ oxidoreductase | NAD + 2-phenylethanol <=> H+ + NADH + alpha-Tolualdehyde | cytosol | 1.1.1.1 | EGBHEG_21390 or EGBHEG_23635 | -
4-Hydroxyphenylethanol:NAD+ oxidoreductase | NAD + Tyrosol <=> H+ + NADH + 4-Hydroxyphenylacetaldehyde | cytosol | 1.1.1.1 | EGBHEG_21390 or EGBHEG_23635 | -
rxn03282 | NAD + 5beta-Cholestane-3alpha,7alpha,26-triol <=> H+ + NADH + 3alpha,7alpha-Dihydroxy-5beta-cholestan-26-al | cytosol | 1.1.1.1 | EGBHEG_21390 or EGBHEG_23635 | -
3,4-Dihydroxyphenylethyleneglycol:NAD+ oxidoreductase | NAD + 3,4-Dihydroxyphenylethyleneglycol <=> H+ + NADH + 3,4-Dihydroxymandelaldehyde | cytosol | 1.1.1.1 | EGBHEG_21390 or EGBHEG_23635 | -
3-Methylbutanol:NAD(P) oxidoreductase | NAD + Isoamyl alcohol <=> H+ + NADH + 3-Methylbutanal | cytosol | 1.1.1.1 | EGBHEG_21390 or EGBHEG_23635 | -
1-hydroxymethylnaphthalene:NAD+ oxidoreductase | NAD + 1-Naphthalenemethanol <=> H+ + NADH + 1-Naphthaldehyde | cytosol | 1.1.1.1 | EGBHEG_21390 or EGBHEG_23635 | -
(2-naphthyl)methanol:NAD+ oxidoreductase | NAD + (2-Naphthyl)methanol <=> H+ + NADH + 2-Naphthaldehyde | cytosol | 1.1.1.1 | EGBHEG_21390 or EGBHEG_23635 | -
Trichloroethanol:NAD+ oxidoreductase | H+ + NADH + Chloral hydrate => H2O + NAD + Trichloroethanol | cytosol | 1.1.1.1 | EGBHEG_21390 or EGBHEG_23635 | -
alcophosphamide:NAD+ oxidoreductase | H+ + NADH + Aldophosphamide <=> NAD + Alcophosphamide | cytosol | 1.1.1.1 | EGBHEG_21390 or EGBHEG_23635 | -
2-phenyl-1,3-propanediol monocarbamate:NAD+ oxidoreductase | NAD + 2-Phenyl-1,3-propanediol monocarbamate <=> H+ + NADH + 3-Carbamoyl-2-phenylpropionaldehyde | cytosol | 1.1.1.1 | EGBHEG_21390 or EGBHEG_23635 | -
4-hydroxy-5-phenyltetrahydro-1,3-oxazin-2-one:NAD+ oxidoreductase | NAD + 4-Hydroxy-5-phenyltetrahydro-1,3-oxazin-2-one <=> H+ + NADH + 5-Phenyl-1,3-oxazinane-2,4-dione | cytosol | 1.1.1.1 | EGBHEG_21390 or EGBHEG_23635 | -
trans-3-Chloro-2-propene-1-ol:NAD+ oxidoreductase | NAD + trans-3-Chloro-2-propene-1-ol <=> H+ + NADH + 3-Chloroallyl aldehyde | cytosol | 1.1.1.1 | EGBHEG_21390 or EGBHEG_23635 | -
cis-3-Chloro-2-propene-1-ol:NAD+ oxidoreductase | NAD + cis-3-Chloro-2-propene-1-ol <=> H+ + NADH + cis-3-Chloroallyl aldehyde | cytosol | 1.1.1.1 | EGBHEG_21390 or EGBHEG_23635 | -